iPiccel954_patched (pnnl/p_celeri_GEM): Oxidative phosphorylation
Organism: an organism or community that the file does not name
3 reactions and 10 genes.

1. Cytochrome c peroxidase, mitochondrial (CCP2m)
   2 Ferrocytochrome c + Hydrogen peroxide → 2 Ferricytochrome c + 2 H2O  (mitochondrion)
   Genes: (GENE4064717 or GENE4066917 or GENE4064718 or GENE4071771) and (GENE4068955 or GENE4065394)

2. ubiquinol-cytochrome c oxidoreductase Complex III (CYOR(q8)m)
   2 Ferricytochrome c [mitochondrion] + 2 H+ [mitochondrion] + Ubiquinol [mitochondrion] → 2 Ferrocytochrome c [mitochondrion] + 2 H+ [cytosol] + Ubiquinone [mitochondrion]

3. cytochrome c oxidase Complex IV (CYOO6m)
   4 Ferrocytochrome c [mitochondrion] + 4 H+ [mitochondrion] + O2 [mitochondrion] → 4 Ferricytochrome c [mitochondrion] + 4 H+ [cytosol] + 2 H2O [mitochondrion]
   Genes: GENE2038421 and GENE2038421 and GENE2038419 and GENE4068491 and NF and NF and NF and NF and (GENE4068955 or GENE4065394)

Genes: GENE4064717, GENE4066917, GENE4064718, GENE4071771, GENE4068955, GENE4065394, GENE2038421, GENE2038419, GENE4068491, NF